Organism: Mus musculus
Category: Metabolite Pathway / Metabolic
Propagated by homology from PW034500

Description
A triglyceride (TG, triacylglycerol, TAG, or triacylglyceride) is an ester derived from glycerol and three fatty acids. Triglycerides are the main constituents of body fat in humans and other animals, as well as vegetable fat. They are also present in the blood to enable the bidirectional transference of adipose fat and blood glucose from the liver, and are a major component of human skin oils. (Wikipedia) De novo biosynthesis of triglycerides is also known as the phosphatidic acid pathway, and it is mainly associated with the liver and adipose tissue. All membrane-localized enzymes are coloured dark green in the image. First, dihydroxyacetone phosphate (or glycerone phosphate) from glycolysis is used by the cytosolic enzyme glycerol-3-phosphate dehydrogenase [NAD(+)] to synthesize sn-glycerol 3-phosphate. Second, the mitochondrial outer membrane enzyme glycerol-3-phosphate acyltransferase esterifies an acyl-group to the sn-1 position of sn-glycerol 3-phosphate to form 1-acyl-sn-glycerol 3-phosphate (lysophosphatidic acid or LPA). The next three steps are localized to the endoplasmic reticulum membrane. The enzyme 1-acyl-sn-glycerol-3-phosphate acyltransferase converts LPA into phosphatidic acid (1,2-diacyl-sn-glycerol 3-phosphate) by esterifying an acyl-group to the sn-2 position of the glycerol backbone. Next, magnesium-dependent phosphatidate phosphatase catalyzes the conversion of phosphatidic acid into diacylglycerol. Last, the enzyme diacylglycerol O-acyltransferase synthesizes triacylglycerol from diacylglycerol and a fatty acyl-CoA.

Proteins
Glycerol-3-phosphate dehydrogenase [NAD(+)], cytoplasmic (Gpd1, P13707); Glycerol-3-phosphate dehydrogenase [NAD(+)], cytoplasmic (Gpd1, Q5DTS5); Glycerol-3-phosphate acyltransferase; 1-acyl-sn-glycerol-3-phosphate acyltransferase

Genes in the diagram
Gpam, Agpat1, Lpin1, Dgat1

Metabolites
Coenzyme A; DG(19:0/i-24:0/0:0); Dihydroxyacetone phosphate; Glycerol 3-phosphate; Hydrogen Ion; Isoheneicosanoyl-CoA; Isotetracosanoyl-CoA; LysoPA(19:0/0:0); NAD; NADH; Nonadecanoyl-CoA; PA(19:0/i-24:0); Phosphate; TG(19:0/i-24:0/i-21:0); Water

Reactions among these elements
1. Dihydroxyacetone phosphate + NADH => Glycerol 3-phosphate + NAD; catalyst: Glycerol-3-phosphate dehydrogenase [NAD(+)], cytoplasmic (Gpd1)
2. Nonadecanoyl-CoA + Glycerol 3-phosphate => Coenzyme A + LysoPA(19:0/0:0); catalyst: Glycerol-3-phosphate acyltransferase (Gpam), glycerol-3-phosphate acyltransferase
3. LysoPA(19:0/0:0) + Isotetracosanoyl-CoA => Coenzyme A + PA(19:0/i-24:0); catalyst: 1-Acyl-sn-glycerol-3-phosphate acyltransferase (Agpat2)
4. PA(19:0/i-24:0) + Water => DG(19:0/i-24:0/0:0) + Phosphate; catalyst: Phosphatidate phosphatase (Lpin1)
5. DG(19:0/i-24:0/0:0) + Isoheneicosanoyl-CoA => TG(19:0/i-24:0/i-21:0) + Coenzyme A; catalyst: Diacylglycerol O-acyltransferase

References
PMID 3027100, PMID 3755721, PMID 3015943, PMID 1721057, PMID 16682971, PMID 16141072, PMID 9299423, PMID 14656967, PMID 15367102, PMID 11792863, PMID 11138012, PMID 9789033

Pathway: De Novo Triacylglycerol Biosynthesis TG(19:0/i-24:0/i-21:0) (SMP0140492, PW142160)